One subsystem of Rhodosporidium toruloides-GEM_v1.3.0 (ranaabarghout/kinGEMs), a genome-scale metabolic model of Rhodotorula toruloides NP11: 34 reactions and 27 genes.
The model file names no subsystems; reactions are grouped by the subsystem or pathway that their identifiers have in BiGG, VMH, KEGG or MetaCyc, so a group may be only a fragment of its pathway.

1. 1-pyrroline-5-carboxylate dehydrogenase, EC 1.2.1.88
   1-pyrroline-5-carboxylate + 2 H2O + NAD -> H+ + L-glutamate + NADH  (mitochondrion)
   Genes: RHTO_07378
   Rhea 16417; KEGG R00707; MetaNetX MNXR102301;MNXR138985
   Note: Included by getModelFromHomology

2. aspartate transaminase, EC 2.6.1.1
   L-glutamate + oxaloacetate -> 2-oxoglutarate + L-aspartate  (mitochondrion)
   Genes: RHTO_01027
   Rhea 21824; KEGG R00355; MetaNetX MNXR96079
   Note: Included by getModelFromHomology

3. L-alanine transaminase, EC 2.6.1.2
   2-oxoglutarate + L-alanine -> L-glutamate + pyruvate  (mitochondrion)
   Genes: RHTO_04103
   Rhea 19453; KEGG R00258; MetaNetX MNXR95698
   Note: Included by getModelFromHomology

4. L-erythro-4-hydroxyglutamate:2-oxoglutarate aminotransferase, EC 2.6.1.1
   2-oxoglutarate + erythro-4-hydroxy-L-glutamic acid -> 4-hydroxy-2-oxoglutarate + L-glutamate  (mitochondrion)
   Genes: RHTO_01027
   MetaNetX MNXR97908
   Note: Included by getModelFromHomology

5. adenylosuccinate lyase (AICAR), EC 4.3.2.2
   5'-phosphoribosyl-4-(N-succinocarboxamide)-5-aminoimidazole -> AICAR + fumarate  (cytoplasm)
   Genes: RHTO_00111
   Rhea 23920; KEGG R04559; MetaNetX MNXR108966
   Note: Included by getModelFromHomology

6. alanine glyoxylate aminotransferase, EC 2.6.1.44
   glyoxylate + L-alanine -> L-glycine + pyruvate  (cytoplasm)
   Genes: RHTO_05191
   Rhea 24248; KEGG R00369; MetaNetX MNXR95618
   Note: Included by getModelFromHomology

7. L-1-pyrroline-3-hydroxy-5-carboxylate dehydrogenase, EC 1.2.1.88
   1-pyrroline-3-hydroxy-5-carboxylic acid + 2 H2O + NAD -> erythro-4-hydroxy-L-glutamic acid + H+ + NADH  (mitochondrion)
   Genes: RHTO_07378
   Rhea 31155; KEGG R04444; MetaNetX MNXR102616
   Note: Included by getModelFromHomology

8. L-4-hydroxyglutamate semialdehyde dehydrogenase, EC 1.2.1.88
   H2O + L-4-hydroxyglutamic semialdehyde + NAD -> erythro-4-hydroxy-L-glutamic acid + 2 H+ + NADH  (mitochondrion)
   Genes: RHTO_07378
   Rhea 31243; KEGG R05051; MetaNetX MNXR95015
   Note: Included by getModelFromHomology

9. L-asparaginase, EC 3.5.1.1
   H2O + L-asparagine -> ammonium + L-aspartate  (extracellular)
   Genes: RHTO_01855 or RHTO_07901
   Rhea 21016; KEGG R00485; MetaNetX MNXR96056
   Note: Included by getModelFromHomology

10. Monoamide of a dicarboxylic acid amidohydrolase, EC 3.5.1.3
   H2O + 2-Oxoglutaramate -> 2-oxoglutarate + ammonium  (cytoplasm)
   Genes: RHTO_07050
   Rhea 32963; KEGG R00269; MetaNetX MNXR105306
   Note: Included by getModelFromHomology

11. 4-aminobutyrate transaminase, EC 2.6.1.19
   2-oxoglutarate + gamma-aminobutyrate -> L-glutamate + succinic semialdehyde  (cytoplasm)
   Genes: RHTO_00202
   Rhea 23352; KEGG R01648; MetaNetX MNXR95186
   Note: Included by getModelFromHomology

12. glutamate decarboxylase, EC 4.1.1.15
   H+ + L-glutamate -> CO2 + gamma-aminobutyrate  (cytoplasm)
   Genes: RHTO_01440
   Rhea 17785; KEGG R00261; MetaNetX MNXR95942
   Note: Included by getModelFromHomology

13. glutamate dehydrogenase (NAD), EC 1.4.1.2
   H2O + L-glutamate + NAD -> 2-oxoglutarate + ammonium + H+ + NADH  (cytoplasm)
   Genes: RHTO_07718
   Rhea 15133; KEGG R00243; MetaNetX MNXR100085
   Note: Included by getModelFromHomology

14. aspartate transaminase, EC 2.6.1.1
   2-oxoglutarate + L-aspartate -> L-glutamate + oxaloacetate  (cytoplasm)
   Genes: RHTO_00425
   Rhea 21824; KEGG R00355; MetaNetX MNXR96079
   Note: Included by getModelFromHomology

15. glutamine synthetase, EC 6.3.1.2
   ammonium + ATP + L-glutamate -> ADP + H+ + L-glutamine + phosphate  (cytoplasm)
   Genes: RHTO_00673
   Rhea 16169; KEGG R00253; MetaNetX MNXR100024
   Note: Included by getModelFromHomology

16. asparagine synthase (glutamine-hydrolysing), EC 6.3.5.4
   ATP + H2O + L-aspartate + L-glutamine -> AMP + diphosphate + H+ + L-asparagine + L-glutamate  (cytoplasm)
   Genes: RHTO_02759
   Rhea 12228; KEGG R00578; MetaNetX MNXR96059
   Note: Included by getModelFromHomology

17. L-asparaginase, EC 3.5.1.1
   H2O + L-asparagine -> ammonium + L-aspartate  (cytoplasm)
   Genes: RHTO_07901
   Rhea 21016; KEGG R00485; MetaNetX MNXR96056
   Note: Included by getModelFromHomology

18. adenylosuccinate synthase, EC 6.3.4.4
   GTP + IMP + L-aspartate -> adenylo-succinate + GDP + 2 H+ + phosphate  (cytoplasm)
   Genes: RHTO_02257
   Rhea 15753; KEGG R01135; MetaNetX MNXR95495;MNXR140004
   Note: Included by getModelFromHomology

19. adenylosuccinate lyase, EC 4.3.2.2
   adenylo-succinate -> AMP + fumarate  (cytoplasm)
   Genes: RHTO_00111
   Rhea 16853; KEGG R01083; MetaNetX MNXR95493;MNXR140008
   Note: Included by getModelFromHomology

20. argininosuccinate synthase, EC 6.3.4.5
   ATP + L-aspartate + L-citrulline -> (N(omega)-L-arginino)succinic acid + AMP + diphosphate + H+  (cytoplasm)
   Genes: RHTO_05147
   Rhea 10932; KEGG R01954; MetaNetX MNXR95949;MNXR138060;MNXR141914
   Note: Included by getModelFromHomology

21. argininosuccinate lyase, EC 4.3.2.1
   (N(omega)-L-arginino)succinic acid -> fumarate + L-arginine  (cytoplasm)
   Genes: RHTO_00558
   Rhea 24020; KEGG R01086; MetaNetX MNXR95948;MNXR138059
   Note: Included by getModelFromHomology

22. aspartate carbamoyltransferase, EC 2.1.3.2, 6.3.5.5
   carbamoyl phosphate + L-aspartate -> H+ + N-carbamoyl-L-aspartate + phosphate  (cytoplasm)
   Genes: RHTO_04703 or RHTO_05549
   Rhea 20013; KEGG R01397; MetaNetX MNXR96080
   Note: Included by getModelFromHomology

23. carbamoyl-phosphate synthase (glutamine-hydrolysing), EC 2.1.3.2, 6.3.5.5
   2 ATP + bicarbonate + H2O + L-glutamine -> 2 ADP + carbamoyl phosphate + 2 H+ + L-glutamate + phosphate  (cytoplasm)
   Genes: RHTO_04703 or RHTO_05549 or RHTO_06321
   Rhea 18633; KEGG R00575; MetaNetX MNXR96485
   Note: Included by getModelFromHomology

24. glutamate synthase (NADH2), EC 1.4.1.14
   2-oxoglutarate + H+ + L-glutamine + NADH -> 2 L-glutamate + NAD  (cytoplasm)
   Genes: RHTO_00025
   Rhea 13753; KEGG R00093; MetaNetX MNXR100289
   Note: Included by getModelFromHomology

25. glutaminase
   H2O + L-glutamine -> ammonium + L-glutamate  (cytoplasm)
   Genes: RHTO_04320
   Rhea 15889; KEGG R00256; MetaNetX MNXR100030
   Note: Included by getModelFromHomology

26. glutamine-fructose-6-phosphate transaminase, EC 2.6.1.16
   D-fructose 6-phosphate + L-glutamine -> alpha-D-glucosamine 6-phosphate + L-glutamate  (cytoplasm)
   Genes: RHTO_02328 or RHTO_02329
   Rhea 13237; MetaNetX MNXR100107;MNXR106675
   Note: Included by getModelFromHomology

27. phosphoribosylpyrophosphate amidotransferase, EC 2.4.2.14
   H2O + L-glutamine + PRPP -> 5-phosphoribosylamine + diphosphate + L-glutamate  (cytoplasm)
   Genes: RHTO_02924
   Rhea 14905; KEGG R01072; MetaNetX MNXR100287
   Note: Included by getModelFromHomology

28. glutamate dehydrogenase (NADP), EC 1.4.1.4
   2-oxoglutarate + ammonium + H+ + NADPH -> H2O + L-glutamate + NADP(+)  (cytoplasm)
   Genes: RHTO_04650
   Rhea 11612; KEGG R00248; MetaNetX MNXR100086
   Note: Included by getModelFromHomology

29. succinate-semialdehyde dehydrogenase (NADP), EC 1.2.1.16
   H2O + NADP(+) + succinic semialdehyde -> 2 H+ + NADPH + succinate  (cytoplasm)
   Genes: RHTO_02062
   Rhea 13213; KEGG R00714; MetaNetX MNXR104541
   Note: Included by getModelFromHomology

30. L-erythro-4-hydroxyglutamate:2-oxoglutarate aminotransferase, EC 2.6.1.1
   2-oxoglutarate + erythro-4-hydroxy-L-glutamic acid -> 4-hydroxy-2-oxoglutarate + L-glutamate  (cytoplasm)
   Genes: RHTO_00425
   MetaNetX MNXR97908
   Note: Included by getModelFromHomology

31. L-Alanine:2-oxoglutarate aminotransferase, EC 2.6.1.2
   2-oxoglutarate + L-alanine -> L-glutamate + pyruvate  (cytoplasm)
   Genes: RHTO_04103
   Rhea 19453; KEGG R00258; MetaNetX MNXR95698
   Note: Included by getModelFromHomology

32. aspartate transaminase, EC 2.6.1.1
   2-oxoglutarate + L-aspartate -> L-glutamate + oxaloacetate  (peroxisome)
   Genes: RHTO_00425
   Rhea 21824; KEGG R00355; MetaNetX MNXR96079
   Note: Included by getModelFromHomology

33. tyrosine transaminase, EC 2.6.1.1
   3-(4-hydroxyphenyl)pyruvate + L-glutamate -> 2-oxoglutarate + L-tyrosine  (peroxisome)
   Genes: RHTO_00425
   Rhea 15093; KEGG R00734; MetaNetX MNXR105000
   Note: Included by getModelFromHomology

34. L-erythro-4-hydroxyglutamate:2-oxoglutarate aminotransferase, EC 2.6.1.1
   2-oxoglutarate + erythro-4-hydroxy-L-glutamic acid -> 4-hydroxy-2-oxoglutarate + L-glutamate  (peroxisome)
   Genes: RHTO_00425
   MetaNetX MNXR97908
   Note: Included by getModelFromHomology

Subsystem: Alanine, aspartate and glutamate metabolism